Folate Metabolism in an organism or community that the file does not name
Subsystem of bin.5.strict (franciscozorrilla/metaGEM), a genome-scale metabolic model of an organism or community that the file does not name. It holds 5 reactions and 2 genes.
The model file names no subsystems; reactions are grouped by the subsystem or pathway that their identifiers have in BiGG, VMH, KEGG or MetaCyc, so a group may be only a fragment of its pathway.

- 7,8-Dihydrofolate + NADP+ <=> NADPH + Folate in the cytosol. Dihydrofolate reductase, no gene assigned.
- ATP + Formate + 5,6,7,8-Tetrahydrofolate => 10-Formyltetrahydrofolate + ADP + Phosphate in the cytosol. Formate-tetrahydrofolate ligase (EC 6.3.4.3), encoded by NODE_147_length_4230_cov_3_101557.
- H2O + 5,10-Methenyltetrahydrofolate <=> 10-Formyltetrahydrofolate + H+ in the cytosol. Methenyltetrahydrofolate cyclohydrolase (EC 3.5.4.9), encoded by NODE_119_length_5466_cov_2_783589 or NODE_147_length_4230_cov_3_101557.
- 5,10-Methylenetetrahydrofolate + NADP+ <=> 5,10-Methenyltetrahydrofolate + NADPH in the cytosol. Methylenetetrahydrofolate dehydrogenase (NADP) (EC 1.5.1.5), encoded by NODE_119_length_5466_cov_2_783589.
- 5,10-Methylenetetrahydrofolate + NAD+ => 5,10-Methenyltetrahydrofolate + NADH in the cytosol. Methylenetetrahydrofolate dehydrogenase  NAD (EC 1.5.1.15), encoded by NODE_119_length_5466_cov_2_783589.